KBase model GCF_000233915.3: Terpenoid backbone biosynthesis
Organism: Pseudoxanthomonas spadix BD-a59
12 reactions and 6 genes.
The model file names no subsystems; reactions are grouped by the subsystem or pathway that their identifiers have in BiGG, VMH, KEGG or MetaCyc, so a group may be only a fragment of its pathway.

1. dimethyallyl diphosphate:NADP+ oxidoreductase (rxn04996_c0), EC 1.17.1.2
   NADPH + H+ + 1-Hydroxy-2-methyl-2-butenyl 4-diphosphate -> H2O + NADP + DMAPP  (cytosol)
   Genes: DSC_RS09675
   KEGG R07219

2. Dimethylallyl-diphosphate:isopentenyl-diphosphate (rxn01213_c0), EC 2.5.1.1
   Isopentenyldiphosphate + DMAPP -> PPi + H+ + Geranyldiphosphate  (cytosol)
   Genes: DSC_RS10040 and DSC_RS05330
   KEGG R01658

3. Geranyl-diphosphate:isopentenyl-diphosphate geranyltrans-transferase (rxn01466_c0), EC 2.5.1.10
   Isopentenyldiphosphate + Geranyldiphosphate -> PPi + H+ + Farnesyldiphosphate  (cytosol)
   Genes: DSC_RS10040 and DSC_RS05330
   KEGG R02003

4. trans,trans-Farnesyl-diphosphate:isopentenyl-diphosphate farnesyltranstransferase (rxn01486_c0), EC 2.5.1.29
   Isopentenyldiphosphate + Farnesyldiphosphate -> PPi + H+ + Geranylgeranyl diphosphate  (cytosol)
   Genes: DSC_RS05330
   KEGG R02061

5. Undecaprenyl diphosphate synthase (rxn09345_c0), EC 2.5.1.31
   8 Isopentenyldiphosphate + Farnesyldiphosphate <-> 8 PPi + 8 H+ + Bactoprenyl diphosphate  (cytosol)
   Genes: DSC_RS09565

6. 1-Deoxy-D-xylulose-5-phosphate isomeroreductase (rxn03958_c0), EC 1.1.1.267
   NADP + 2-C-methyl-D-erythritol4-phosphate <-> NADPH + H+ + 1-deoxy-D-xylulose5-phosphate  (cytosol)
   Genes: DSC_RS09575
   KEGG R05688

7. 1-hydroxy-2-methyl-2-(E)-butenyl 4-diphosphate reductase (dmpp) (rxn08352_c0), EC 1.17.1.2
   NADH + H+ + 1-Hydroxy-2-methyl-2-butenyl 4-diphosphate -> H2O + NAD + DMAPP  (cytosol)
   Genes: DSC_RS09675
   KEGG R08210

8. isopentenyl-diphosphate:NAD+ oxidoreductase (rxn08756_c0), EC 1.17.1.2
   NADH + H+ + 1-Hydroxy-2-methyl-2-butenyl 4-diphosphate -> H2O + NAD + Isopentenyldiphosphate  (cytosol)
   Genes: DSC_RS09675
   KEGG R08209

9. isopentenyl-diphosphate:NAD(P)+ oxidoreductase (rxn04113_c0), EC 1.17.1.2
   NADPH + H+ + 1-Hydroxy-2-methyl-2-butenyl 4-diphosphate -> H2O + NADP + Isopentenyldiphosphate  (cytosol)
   Genes: DSC_RS09675
   KEGG R05884

10. CTP: 2-C-Methyl-D-erythritol 4-phosphate cytidylyltransferase (rxn03907_c0), EC 2.7.7.60
   CTP + 2-C-methyl-D-erythritol4-phosphate -> PPi + 4--cytidine5-diphospho-2-C-methyl-D-erythritol  (cytosol)
   KEGG R05633

11. ATP:4-(Cytidine 5'-diphospho)-2-C-methyl-D-erythritol 2-phosphotransferase (rxn03908_c0), EC 2.7.1.148
   ATP + 4--cytidine5-diphospho-2-C-methyl-D-erythritol <-> ADP + H+ + 2-phospho-4--cytidine5-diphospho-2-C-methyl-D-erythritol  (cytosol)
   Genes: DSC_RS11840
   KEGG R05634

12. 2-Phospho-4-(cytidine 5'-diphospho)-2-C-methyl-D-erythritol CMP-lyase (cyclizing) (rxn03910_c0), EC 4.6.1.12
   2-phospho-4--cytidine5-diphospho-2-C-methyl-D-erythritol -> CMP + 2-C-methyl-D-erythritol2-4-cyclodiphosphate  (cytosol)
   KEGG R05637

Genes: DSC_RS09675, DSC_RS05330, DSC_RS09575, DSC_RS11840, DSC_RS10040, DSC_RS09565